4-hydroxy-4-methyl-L-glutamate biosynthesis in an organism or community that the file does not name
Subsystem of azospira_genomic (mishakula-group/community_sampling), a genome-scale metabolic model of an organism or community that the file does not name. It holds 3 reactions and 1 gene.
The model file names no subsystems; reactions are grouped by the subsystem or pathway that their identifiers have in BiGG, VMH, KEGG or MetaCyc, so a group may be only a fragment of its pathway.

reaction | equation | compartment | EC | gene rule | PMID
oryzae_rxn00004_oryzae_c0_oryzae_c: 4-hydroxy-4-methyl-2-oxoglutarate pyruvate-lyase (pyruvate-forming) | Parapyruvate0 [oryzae_c] + 0.01 oryzae_rxn00004_oryzae_c0_oryzae_c upper bound [fraction_reaction] ⇌ 2 Pyruvate0 [oryzae_c] + 0.01 oryzae_rxn00004_oryzae_c0_oryzae_c lower bound [fraction_reaction] | several | 4.1.3.17 | NC_016616_1_8436_8924 [oryzae_NC_016616_1_8436_8924] | -
oryzae_rxn00255_oryzae_c0_oryzae_c: 4-carboxy-4-hydroxy-2-oxoadipate oxaloacetate-lyase (pyruvate-forming) | 4-Carboxy-4-hydroxy-2-oxoadipate0 [oryzae_c] + 0.01 oryzae_rxn00255_oryzae_c0_oryzae_c upper bound [fraction_reaction] ⇌ Pyruvate0 [oryzae_c] + Oxaloacetate0 [oryzae_c] + 0.01 oryzae_rxn00255_oryzae_c0_oryzae_c lower bound [fraction_reaction] | several | 4.1.3.17 | NC_016616_1_8436_8924 [oryzae_NC_016616_1_8436_8924] | -
oryzae_rxn12707_oryzae_c0_oryzae_c: 4-oxalcitromalate aldolase | 4-oxalcitromalate0 [oryzae_c] + 0.01 oryzae_rxn12707_oryzae_c0_oryzae_c upper bound [fraction_reaction] ⇌ Pyruvate0 [oryzae_c] + Oxaloacetate0 [oryzae_c] + 0.01 oryzae_rxn12707_oryzae_c0_oryzae_c lower bound [fraction_reaction] | several | 4.1.3.17 | NC_016616_1_8436_8924 [oryzae_NC_016616_1_8436_8924] | -